Nucleotide metabolism - Vibrio coralliilyticus RE98
KEGG pathway vcy01232
Organism: Vibrio coralliilyticus RE98 (Prokaryotes > Bacteria > other Gammaproteobacteria > Vibrio)
Projected from a reference pathway through KEGG orthologs, so not all of it need apply to this organism.
Class: Pathway map

Deoxyribonucleotide biosynthesis, ADP/GDP/CDP/UDP => dATP/dGTP/dCTP/dUTP (module M00053, complete in this genome)
1. ADP => dADP. dADP + Thioredoxin disulfide + H2O <=> Thioredoxin + ADP (R02017, EC 1.17.4.1). Catalysed by ribonucleoside-diphosphate reductase alpha chain: IX92_08220; ribonucleoside-diphosphate reductase beta chain: IX92_08225.
2. dADP <=> dATP. ATP + dADP <=> ADP + dATP (R01137, EC 2.7.4.6). Catalysed by nucleoside-diphosphate kinase: IX92_02300.
3. New starting compound: GDP => dGDP. dGDP + Thioredoxin disulfide + H2O <=> GDP + Thioredoxin (R02019, EC 1.17.4.1). Catalysed by ribonucleoside-diphosphate reductase alpha chain: IX92_08220; ribonucleoside-diphosphate reductase beta chain: IX92_08225.
4. dGDP <=> dGTP. ATP + dGDP <=> ADP + dGTP (R01857, EC 2.7.4.6). Catalysed by nucleoside-diphosphate kinase: IX92_02300.
5. New starting compound: CDP => dCDP. dCDP + Thioredoxin disulfide + H2O <=> Thioredoxin + CDP (R02024, EC 1.17.4.1). Catalysed by ribonucleoside-diphosphate reductase alpha chain: IX92_08220; ribonucleoside-diphosphate reductase beta chain: IX92_08225.
6. dCDP <=> dCTP. ATP + dCDP <=> ADP + dCTP (R02326, EC 2.7.4.6). Catalysed by nucleoside-diphosphate kinase: IX92_02300.
7. New starting compound: UDP <=> dUDP. dUDP + Thioredoxin disulfide + H2O <=> Thioredoxin + UDP (R02018, EC 1.17.4.1). Catalysed by ribonucleoside-diphosphate reductase alpha chain: IX92_08220; ribonucleoside-diphosphate reductase beta chain: IX92_08225.
8. dUDP <=> dUTP. ATP + dUDP <=> ADP + dUTP (R02331, EC 2.7.4.6). Catalysed by nucleoside-diphosphate kinase: IX92_02300.

Guanine ribonucleotide biosynthesis, IMP => GDP,GTP (module M00050, complete in this genome)
1. IMP => Xanthosine 5'-phosphate. IMP + NAD+ + H2O <=> Xanthosine 5'-phosphate + NADH + H+ (R01130, EC 1.1.1.205). Catalysed by IMP dehydrogenase: IX92_02795.
2. Xanthosine 5'-phosphate => GMP. ATP + Xanthosine 5'-phosphate + Ammonia <=> AMP + Diphosphate + GMP (R01230, EC 6.3.5.2). Catalysed by GMP synthase (glutamine-hydrolysing): guaA (IX92_02800). Alternatively: ATP + Xanthosine 5'-phosphate + L-Glutamine + H2O <=> AMP + Diphosphate + GMP + L-Glutamate (R01231, EC 6.3.5.2). Catalysed by GMP synthase (glutamine-hydrolysing): guaA.
3. GMP <=> GDP. ATP + GMP <=> ADP + GDP (R00332, EC 2.7.4.8). Catalysed by guanylate kinase: IX92_15490.
4. GDP <=> GTP. ATP + GDP <=> ADP + GTP (R00330, EC 2.7.4.6). Catalysed by nucleoside-diphosphate kinase: IX92_02300.

Pyrimidine ribonucleotide biosynthesis, UMP => UDP/UTP,CDP/CTP (module M00052, complete in this genome)
1. UMP <=> UDP. ATP + UMP <=> ADP + UDP (R00158, EC 2.7.4.22). Catalysed by uridylate kinase: IX92_11895.
2. UDP <=> UTP. ATP + UDP <=> ADP + UTP (R00156, EC 2.7.4.6). Catalysed by nucleoside-diphosphate kinase: IX92_02300.
3. UTP => CTP. ATP + UTP + Ammonia <=> ADP + Orthophosphate + CTP (R00571, EC 6.3.4.2). Catalysed by CTP synthase: pyrG (IX92_01815). Alternatively: ATP + UTP + L-Glutamine + H2O <=> ADP + Orthophosphate + CTP + L-Glutamate (R00573, EC 6.3.4.2). Catalysed by CTP synthase: pyrG.
4. CTP <=> CDP. ATP + CDP <=> ADP + CTP (R00570, EC 2.7.4.6). Catalysed by nucleoside-diphosphate kinase: IX92_02300.

Adenine ribonucleotide degradation, AMP => Urate (module M00958, complete in this genome)
1. AMP => IMP. Reaction R00181. No gene is listed for this step.
2. IMP => Inosine. IMP + H2O <=> Inosine + Orthophosphate (R01126, EC 3.1.3.5). Catalysed by 5'-nucleotidase: IX92_20080; 5'/3'-nucleotidase: IX92_13010; 5'-nucleotidase / UDP-sugar diphosphatase: ushA (IX92_11060).
3. From the substrate of step 1: AMP => Adenosine. AMP + H2O <=> Adenosine + Orthophosphate (R00183, EC 3.1.3.5). Catalysed by 5'-nucleotidase: IX92_20080; 5'/3'-nucleotidase: IX92_13010; 5'-nucleotidase / UDP-sugar diphosphatase: ushA.
4. Adenosine => Inosine. Adenosine + H2O <=> Inosine + Ammonia (R01560, EC 3.5.4.4). Catalysed by adenosine deaminase: IX92_15695; purine-nucleoside/S-methyl-5'-thioadenosine phosphorylase / adenosine deaminase: IX92_02200.
5. Inosine <=> Hypoxanthine. Inosine + Orthophosphate <=> Hypoxanthine + alpha-D-Ribose 1-phosphate (R01863, EC 2.4.2.1). Catalysed by purine-nucleoside phosphorylase: deoD (IX92_12170), deoD (IX92_23685); purine-nucleoside/S-methyl-5'-thioadenosine phosphorylase / adenosine deaminase: IX92_02200; purine/pyrimidine-nucleoside phosphorylase: IX92_22525.
6. Hypoxanthine => Xanthine. Hypoxanthine + NAD+ + H2O <=> Xanthine + NADH + H+ (R01768, EC 1.17.1.4). Catalysed by xanthine dehydrogenase small subunit: IX92_16550; xanthine dehydrogenase large subunit: IX92_16545.
7. Xanthine => Urate. Xanthine + NAD+ + H2O <=> Urate + NADH + H+ (R02103, EC 1.17.1.4). Catalysed by xanthine dehydrogenase small subunit: IX92_16550; xanthine dehydrogenase large subunit: IX92_16545.

Adenine ribonucleotide biosynthesis, IMP => ADP,ATP (module M00049, complete in this genome)
1. IMP => N6-(1,2-Dicarboxyethyl)-AMP. GTP + IMP + L-Aspartate <=> GDP + Orthophosphate + N6-(1,2-Dicarboxyethyl)-AMP (R01135, EC 6.3.4.4). Catalysed by adenylosuccinate synthase: IX92_14705.
2. N6-(1,2-Dicarboxyethyl)-AMP => AMP. N6-(1,2-Dicarboxyethyl)-AMP <=> Fumarate + AMP (R01083, EC 4.3.2.2). Catalysed by adenylosuccinate lyase: IX92_09570.
3. AMP <=> ADP. ATP + AMP <=> 2 ADP (R00127, EC 2.7.4.3). Catalysed by adenylate kinase: IX92_11420.
4. ADP <=> ATP. ATP + NDP <=> ADP + Nucleoside triphosphate (R00331, EC 2.7.4.6). Catalysed by nucleoside-diphosphate kinase: IX92_02300.

Guanine ribonucleotide degradation, GMP => Urate (module M00959, complete in this genome)
1. GMP => Guanosine. GMP + H2O <=> Guanosine + Orthophosphate (R01227, EC 3.1.3.5). Catalysed by 5'-nucleotidase: IX92_20080; 5'/3'-nucleotidase: IX92_13010; 5'-nucleotidase / UDP-sugar diphosphatase: ushA.
2. Guanosine <=> Guanine. Guanosine + Orthophosphate <=> Guanine + alpha-D-Ribose 1-phosphate (R02147, EC 2.4.2.1). Catalysed by purine-nucleoside phosphorylase: deoD; purine-nucleoside/S-methyl-5'-thioadenosine phosphorylase / adenosine deaminase: IX92_02200; purine/pyrimidine-nucleoside phosphorylase: IX92_22525.
3. Guanine => Xanthine. Guanine + H2O <=> Xanthine + Ammonia (R01676, EC 3.5.4.3). Catalysed by guanine deaminase: IX92_16535, IX92_17115.
4. Xanthine => Urate. Reaction R02103 (IX92_16550, IX92_16545), as in step 7 of module M00958.

Pyrimidine deoxyribonucleotide biosynthesis, UDP => dTTP (module M00938, partly present)
1. UDP <=> dUDP. Reaction R02018 (IX92_08220, IX92_08225), as in step 7 of module M00053.
2. dUDP <=> dUTP. Reaction R02331 (IX92_02300), as in step 8 of module M00053.
3. dUTP => dUMP. Reaction R02100. No gene is listed for this step.
4. dUMP => dTMP. dUMP + 5,10-Methylenetetrahydrofolate <=> Dihydrofolate + dTMP (R02101, EC 2.1.1.45). Catalysed by thymidylate synthase: IX92_02015.
5. dTMP => dTDP. ATP + dTMP <=> ADP + dTDP (R02094, EC 2.7.4.9). Catalysed by dTMP kinase: IX92_04275.
6. dTDP <=> dTTP. ATP + dTDP <=> ADP + dTTP (R02093, EC 2.7.4.6). Catalysed by nucleoside-diphosphate kinase: IX92_02300.

Further reactions
- AMP => Adenine. AMP + H2O <=> Adenine + D-Ribose 5-phosphate (R00182, EC 3.2.2.4). Catalysed by pyrimidine/purine-5'-nucleotide nucleosidase: IX92_03330.
- Adenine <=> AMP. AMP + Diphosphate <=> Adenine + 5-Phospho-alpha-D-ribose 1-diphosphate (R00190, EC 2.4.2.7). Catalysed by adenine phosphoribosyltransferase: IX92_03900.
- Adenine => Hypoxanthine. Adenine + H2O <=> Hypoxanthine + Ammonia (R01244, EC 3.5.4.2). Catalysed by adenine deaminase: IX92_04375.
- Hypoxanthine => IMP. IMP + Diphosphate <=> Hypoxanthine + 5-Phospho-alpha-D-ribose 1-diphosphate (R01132, EC 2.4.2.8). Catalysed by hypoxanthine phosphoribosyltransferase: IX92_12860.
- GMP => IMP. IMP + Ammonia + NADP+ <=> GMP + NADPH + H+ (R01134, EC 1.7.1.7). Catalysed by GMP reductase: IX92_18985.
- dGTP => Deoxyguanosine. dGTP + H2O <=> Deoxyguanosine + Triphosphate (R01856, EC 3.1.5.1). Catalysed by dGTPase: IX92_04380, IX92_05815.
- dGMP => Deoxyguanosine. dGMP + H2O <=> Deoxyguanosine + Orthophosphate (R01968, EC 3.1.3.5, 3.1.3.89). Catalysed by 5'-nucleotidase: IX92_20080; 5'/3'-nucleotidase: IX92_13010; 5'-deoxynucleotidase: IX92_04395; 5'-nucleotidase / UDP-sugar diphosphatase: ushA.
- Deoxyguanosine <=> Guanine. Deoxyguanosine + Orthophosphate <=> Guanine + 2-Deoxy-D-ribose 1-phosphate (R01969, EC 2.4.2.1). Catalysed by purine-nucleoside phosphorylase: deoD.
- Guanine => GMP. GMP + Diphosphate <=> Guanine + 5-Phospho-alpha-D-ribose 1-diphosphate (R01229, EC 2.4.2.22, 2.4.2.8). Catalysed by hypoxanthine phosphoribosyltransferase: IX92_12860; xanthine phosphoribosyltransferase: IX92_11985.
- dGMP <=> dGDP. ATP + dGMP <=> ADP + dGDP (R02090, EC 2.7.4.8). Catalysed by guanylate kinase: IX92_15490.
- CMP => Cytosine. CMP + H2O <=> Cytosine + D-Ribose 5-phosphate (R00510, EC 3.2.2.10). Catalysed by pyrimidine/purine-5'-nucleotide nucleosidase: IX92_03330.
- Cytosine => Uracil. Cytosine + H2O <=> Uracil + Ammonia (R00974, EC 3.5.4.1). Catalysed by cytosine/creatinine deaminase: IX92_22095.
- Uracil => UMP. UMP + Diphosphate <=> Uracil + 5-Phospho-alpha-D-ribose 1-diphosphate (R00966, EC 2.4.2.9). Catalysed by uracil phosphoribosyltransferase: upp (IX92_03080).
- UMP => Uridine. UMP + H2O <=> Uridine + Orthophosphate (R00963, EC 3.1.3.5). Catalysed by 5'-nucleotidase: IX92_20080; 5'/3'-nucleotidase: IX92_13010; 5'-nucleotidase / UDP-sugar diphosphatase: ushA.
- Uridine => UMP. ATP + Uridine <=> ADP + UMP (R00964, EC 2.7.1.48). Catalysed by uridine kinase: IX92_10495.
- UMP => Uracil. UMP + H2O <=> Uracil + D-Ribose 5-phosphate (R12955, EC 3.2.2.10). Catalysed by pyrimidine/purine-5'-nucleotide nucleosidase: IX92_03330.
- Uridine => UMP. GTP + Uridine <=> GDP + UMP (R00968, EC 2.7.1.48). Catalysed by uridine kinase: IX92_10495.
- Uridine <=> Uracil. Uridine + Orthophosphate <=> Uracil + alpha-D-Ribose 1-phosphate (R01876, EC 2.4.2.2, 2.4.2.3). Catalysed by uridine phosphorylase: IX92_10530; purine/pyrimidine-nucleoside phosphorylase: IX92_22525.
- CMP => Cytidine. CMP + H2O <=> Cytidine + Orthophosphate (R00511, EC 3.1.3.5). Catalysed by 5'-nucleotidase: IX92_20080; 5'/3'-nucleotidase: IX92_13010; 5'-nucleotidase / UDP-sugar diphosphatase: ushA.
- Cytidine => CMP. ATP + Cytidine <=> ADP + CMP (R00513, EC 2.7.1.48). Catalysed by uridine kinase: IX92_10495.
- CMP <=> CDP. ATP + CMP <=> ADP + CDP (R00512, EC 2.7.4.25). Catalysed by CMP/dCMP kinase: IX92_04035.
- Cytidine => CMP. GTP + Cytidine <=> GDP + CMP (R00517, EC 2.7.1.48). Catalysed by uridine kinase: IX92_10495.
- Cytidine => Uridine. Cytidine + H2O <=> Uridine + Ammonia (R01878, EC 3.5.4.5). Catalysed by cytidine deaminase: IX92_05745, IX92_06240.
- Cytidine <=> Cytosine. Cytidine + Orthophosphate <=> Cytosine + alpha-D-Ribose 1-phosphate (R02296, EC 2.4.2.2). Catalysed by purine/pyrimidine-nucleoside phosphorylase: IX92_22525.
- dCMP => dUMP. dCMP + H2O <=> dUMP + Ammonia (R01663, EC 3.5.4.12). Catalysed by dCMP deaminase: IX92_22105.
- dUMP => dUDP. ATP + dUMP <=> ADP + dUDP (R02098, EC 2.7.4.9). Catalysed by dTMP kinase: IX92_04275.
- dUMP => Deoxyuridine. dUMP + H2O <=> Deoxyuridine + Orthophosphate (R02102, EC 3.1.3.5, 3.1.3.89). Catalysed by 5'-nucleotidase: IX92_20080; 5'/3'-nucleotidase: IX92_13010; 5'-deoxynucleotidase: IX92_04395; 5'-nucleotidase / UDP-sugar diphosphatase: ushA.
- Deoxyuridine => dUMP. ATP + Deoxyuridine <=> ADP + dUMP (R02099, EC 2.7.1.21). Catalysed by thymidine kinase: IX92_10150.
- dCMP => Deoxycytidine. dCMP + H2O <=> Deoxycytidine + Orthophosphate (R01664, EC 3.1.3.5, 3.1.3.89). Catalysed by 5'-nucleotidase: IX92_20080; 5'/3'-nucleotidase: IX92_13010; 5'-deoxynucleotidase: IX92_04395; 5'-nucleotidase / UDP-sugar diphosphatase: ushA.
- dCMP <=> dCDP. ATP + dCMP <=> ADP + dCDP (R01665, EC 2.7.4.25). Catalysed by CMP/dCMP kinase: IX92_04035.
- Deoxycytidine => Deoxyuridine. Deoxycytidine + H2O <=> Deoxyuridine + Ammonia (R02485, EC 3.5.4.5). Catalysed by cytidine deaminase: IX92_05745, IX92_06240.
- dTMP => Thymidine. dTMP + H2O <=> Thymidine + Orthophosphate (R01569, EC 3.1.3.5, 3.1.3.89). Catalysed by 5'-nucleotidase: IX92_20080; 5'/3'-nucleotidase: IX92_13010; 5'-deoxynucleotidase: IX92_04395; 5'-nucleotidase / UDP-sugar diphosphatase: ushA.
- Thymidine => dTMP. ATP + Thymidine <=> ADP + dTMP (R01567, EC 2.7.1.21). Catalysed by thymidine kinase: IX92_10150.
- dTMP => Thymine. dTMP + H2O <=> Thymine + 2-Deoxy-D-ribose 1-phosphate (R12956, EC 3.2.2.10). Catalysed by pyrimidine/purine-5'-nucleotide nucleosidase: IX92_03330.
- Thymidine <=> Thymine. Thymidine + Orthophosphate <=> Thymine + 2-Deoxy-D-ribose 1-phosphate (R01570, EC 2.4.2.2, 2.4.2.4). Catalysed by thymidine phosphorylase: IX92_12180; purine/pyrimidine-nucleoside phosphorylase: IX92_22525.
- dTTP => dTMP. dTTP + H2O <=> dTMP + Diphosphate (R11323, EC 3.6.1.9, 3.6.1.-). Catalysed by nucleoside triphosphate diphosphatase: mazG (IX92_01810); nucleoside triphosphate pyrophosphatase: IX92_13435.
- Inosine <=> IMP. ATP + Inosine <=> ADP + IMP (R01131, EC 2.7.1.73). Catalysed by inosine kinase: IX92_09550, IX92_20740.
- Adenosine <=> Adenine. Adenosine + Orthophosphate <=> Adenine + alpha-D-Ribose 1-phosphate (R01561, EC 2.4.2.1). Catalysed by purine-nucleoside phosphorylase: deoD; purine-nucleoside/S-methyl-5'-thioadenosine phosphorylase / adenosine deaminase: IX92_02200; purine/pyrimidine-nucleoside phosphorylase: IX92_22525.
- Xanthine => Xanthosine 5'-phosphate. Xanthosine 5'-phosphate + Diphosphate <=> Xanthine + 5-Phospho-alpha-D-ribose 1-diphosphate (R02142, EC 2.4.2.22, 2.4.2.8). Catalysed by hypoxanthine phosphoribosyltransferase: IX92_12860; xanthine phosphoribosyltransferase: IX92_11985.
- Xanthosine 5'-phosphate => Xanthosine. Xanthosine 5'-phosphate + H2O <=> Xanthosine + Orthophosphate (R02719, EC 3.1.3.5). Catalysed by 5'-nucleotidase: IX92_20080; 5'/3'-nucleotidase: IX92_13010; 5'-nucleotidase / UDP-sugar diphosphatase: ushA.
- Xanthosine <=> Xanthine. Xanthosine + Orthophosphate <=> Xanthine + alpha-D-Ribose 1-phosphate (R02297, EC 2.4.2.1). Catalysed by purine-nucleoside phosphorylase: deoD; purine/pyrimidine-nucleoside phosphorylase: IX92_22525.
- ATP => AMP. ATP + H2O <=> AMP + Diphosphate (R00087, EC 3.6.1.9). Catalysed by nucleoside triphosphate diphosphatase: mazG.
- ATP => dATP. ATP + Formate <=> dATP + CO2 + H2O (R11634, EC 1.1.98.6). Catalysed by ribonucleoside-triphosphate reductase (formate): IX92_19780.
- GTP => GMP. GTP + H2O <=> GMP + Diphosphate (R00426, EC 3.6.1.9). Catalysed by nucleoside triphosphate diphosphatase: mazG.
- GTP => dGTP. GTP + Formate <=> dGTP + CO2 + H2O (R11633, EC 1.1.98.6). Catalysed by ribonucleoside-triphosphate reductase (formate): IX92_19780.
- UTP => UMP. UTP + H2O <=> UMP + Diphosphate (R00662, EC 3.6.1.9, 3.6.1.-). Catalysed by nucleoside triphosphate diphosphatase: mazG; nucleoside triphosphate pyrophosphatase: IX92_13435.
- UTP => dUTP. UTP + Formate <=> dUTP + CO2 + H2O (R11635, EC 1.1.98.6). Catalysed by ribonucleoside-triphosphate reductase (formate): IX92_19780.
- CTP => CMP. CTP + H2O <=> CMP + Diphosphate (R00515, EC 3.6.1.9, 3.6.1.-). Catalysed by nucleoside triphosphate diphosphatase: mazG; nucleoside triphosphate pyrophosphatase: IX92_13435.
- CTP => dCTP. CTP + Formate <=> dCTP + CO2 + H2O (R11636, EC 1.1.98.6). Catalysed by ribonucleoside-triphosphate reductase (formate): IX92_19780.
- Guanosine <=> GMP. ATP + Guanosine <=> ADP + GMP (R01228, EC 2.7.1.73). Catalysed by inosine kinase: IX92_09550, IX92_20740.
- XTP => Xanthosine 5'-phosphate. XTP + H2O <=> Xanthosine 5'-phosphate + Diphosphate (R02720, EC 3.6.1.66). Catalysed by XTP/dITP diphosphohydrolase: IX92_13335.
- dIDP <=> dITP. ATP + dIDP <=> ADP + dITP (R03530, EC 2.7.4.6). Catalysed by nucleoside-diphosphate kinase: IX92_02300.
- dITP => 2'-Deoxyinosine 5'-phosphate. dITP + H2O <=> 2'-Deoxyinosine 5'-phosphate + Diphosphate (R03531, EC 3.6.1.66). Catalysed by XTP/dITP diphosphohydrolase: IX92_13335.
- 2'-Deoxyinosine 5'-phosphate => Deoxyinosine. 2'-Deoxyinosine 5'-phosphate + H2O <=> Deoxyinosine + Orthophosphate (R12958, EC 3.1.3.5, 3.1.3.89). Catalysed by 5'-nucleotidase: IX92_20080; 5'/3'-nucleotidase: IX92_13010; 5'-deoxynucleotidase: IX92_04395; 5'-nucleotidase / UDP-sugar diphosphatase: ushA.
- Deoxyinosine <=> Hypoxanthine. Deoxyinosine + Orthophosphate <=> Hypoxanthine + 2-Deoxy-D-ribose 1-phosphate (R02748, EC 2.4.2.1). Catalysed by purine-nucleoside phosphorylase: deoD.
- XTP => XDP. XTP + H2O <=> XDP + Orthophosphate (R12589, EC 3.6.1.73). Catalysed by inosine/xanthosine triphosphatase: yjjX (IX92_02160).
- ITP => IDP. ITP + H2O <=> IDP + Orthophosphate (R00719, EC 3.6.1.73). Catalysed by inosine/xanthosine triphosphatase: yjjX.
- IDP <=> ITP. ATP + IDP <=> ADP + ITP (R00722, EC 2.7.4.6). Catalysed by nucleoside-diphosphate kinase: IX92_02300.
- dAMP <=> dADP. ATP + dAMP <=> ADP + dADP (R01547, EC 2.7.4.3). Catalysed by adenylate kinase: IX92_11420.
- dAMP => Deoxyadenosine. dAMP + H2O <=> Deoxyadenosine + Orthophosphate (R02088, EC 3.1.3.5, 3.1.3.89). Catalysed by 5'-nucleotidase: IX92_20080; 5'/3'-nucleotidase: IX92_13010; 5'-deoxynucleotidase: IX92_04395; 5'-nucleotidase / UDP-sugar diphosphatase: ushA.
- Deoxyadenosine => Deoxyinosine. Deoxyadenosine + H2O <=> Deoxyinosine + Ammonia (R02556, EC 3.5.4.4). Catalysed by adenosine deaminase: IX92_15695.
- Deoxyadenosine <=> Adenine. Deoxyadenosine + Orthophosphate <=> Adenine + 2-Deoxy-D-ribose 1-phosphate (R02557, EC 2.4.2.1). Catalysed by purine-nucleoside phosphorylase: deoD.

Modules complete in this genome
- Adenine ribonucleotide biosynthesis, IMP => ADP,ATP (M00049)
- Guanine ribonucleotide biosynthesis, IMP => GDP,GTP (M00050)
- Pyrimidine ribonucleotide biosynthesis, UMP => UDP/UTP,CDP/CTP (M00052)
- Deoxyribonucleotide biosynthesis, ADP/GDP/CDP/UDP => dATP/dGTP/dCTP/dUTP (M00053)
- Guanine ribonucleotide degradation, GMP => Urate (M00959)
- Adenine ribonucleotide degradation, AMP => Urate (M00958)
